One subsystem of PlantCoreMetabolism v2.0.0 (cropsinsilico/tissue-specific-FBA-models), a genome-scale metabolic model of an organism or community that the file does not name: 4 reactions.

reaction | equation | compartment | EC | gene rule | PMID
GABATRANSAM-RXN:4-aminobutyrate aminotransferase | 2-KETOGLUTARATE + 4-AMINO-BUTYRATE -> L-Glutamate + SUCC-S-ALD | mitochondrion | 2.6.1.19 | - | -
SUCCINATE-SEMIALDEHYDE-DEHYDROGENASE-RXN:Succinate-semialdehyde dehydrogenase | NAD + H2O + SUCC-S-ALD -> 2 H+ + Succinate + NADH | mitochondrion | 1.2.1.24 | - | -
RXN-6902:NIL | 4-AMINO-BUTYRATE + Pyruvate -> L-ALPHA-ALANINE + SUCC-S-ALD | mitochondrion | 2.6.1.19 | - | -
GLUTDECARBOX-RXN:Glutamate decarboxylase | H+ + L-Glutamate -> CARBON-DIOXIDE + 4-AMINO-BUTYRATE | cytoplasm | 4.1.1.15 | - | -

Subsystem: glutamatedegradationIV